AGORA2 Enterobacter cloacae subsp cloacae ATCC 13047: Terpenoid backbone biosynthesis
Organism: Enterobacter cloacae subsp cloacae ATCC 13047
18 reactions and 17 genes.

reaction | equation | compartment | EC | gene rule | PMID
DXPS: 1-deoxy-D-xylulose 5-phosphate synthase | Glyceraldehyde 3-phosphate + proton + Pyruvate -> Carbon dioxide + 1-deoxy-D-xylulose 5-phosphate | cytosol | 4.1.3.37 | 716541.4.1429.peg | -
DXPRIr: 1-deoxy-D-xylulose reductoisomerase, reversible | 1-deoxy-D-xylulose 5-phosphate + proton + Nicotinamide adenine dinucleotide phosphate - reduced <-> 2-C-methyl-D-erythritol 4-phosphate + Nicotinamide adenine dinucleotide phosphate | cytosol | 1.1.1.267 | ECL_00975 or YP_003611487.1 | -
MEPCT: 2-C-methyl-D-erythritol 4-phosphate cytidylyltransferase | 2-C-methyl-D-erythritol 4-phosphate + CTP + proton -> 4-(cytidine 5-diphospho)-2-C-methyl-D-erythritol + Diphosphate | cytosol | 2.7.7.60 | YP_003614578.1 or ECL_04095 | -
CDPMEK: 4-(cytidine 5-diphospho)-2-C-methyl-D-erythritol kinase | 4-(cytidine 5-diphospho)-2-C-methyl-D-erythritol + ATP -> 2-phospho-4-(cytidine 5-diphospho)-2-C-methyl-D-erythritol + ADP + proton | cytosol | 2.7.1.148 | ECL_01594 | -
MECDPS: 2-C-methyl-D-erythritol 2,4-cyclodiphosphate synthase | 2-phospho-4-(cytidine 5-diphospho)-2-C-methyl-D-erythritol -> 2-C-methyl-D-erythritol 2,4-cyclodiphosphate + CMP | cytosol | 4.6.1.12 | ECL_04094 or YP_003614577.1 | -
MECDPDH2: 2C-methyl-D-erythritol 2,4 cyclodiphosphate dehydratase | 2-C-methyl-D-erythritol 2,4-cyclodiphosphate + Nicotinamide adenine dinucleotide - reduced -> 1-hydroxy-2-methyl-2-(E)-butenyl 4-diphosphate + Water + Nicotinamide adenine dinucleotide | cytosol | 1.17.7.1 | ECL_03857 | -
DMPPS: 1-hydroxy-2-methyl-2-(E)-butenyl 4-diphosphate reductase (dmpp) | 1-hydroxy-2-methyl-2-(E)-butenyl 4-diphosphate + proton + Nicotinamide adenine dinucleotide - reduced -> Dimethylallyl diphosphate + Water + Nicotinamide adenine dinucleotide | cytosol | 1.17.1.2 | ECL_00837 or YP_003611349.1 | -
DMADPMAT: Dimethylallyl-diphosphate:aspulvinone-E dimethylallyltransferase | Aspulvinone E + 2 Dimethylallyl diphosphate <-> Aspulvinone H + 2 Diphosphate | cytosol | - | ECL_00296 | -
DMPPS2r: 4-hydroxy-3-methylbut-2-enyl diphosphate reductase (NADP), reversible | 1-hydroxy-2-methyl-2-(E)-butenyl 4-diphosphate + proton + Nicotinamide adenine dinucleotide phosphate - reduced <-> Dimethylallyl diphosphate + Water + Nicotinamide adenine dinucleotide phosphate | cytosol | 1.17.1.2 | YP_003611349.1 or ECL_00837 | -
LCNGDMAT: dimethylallyl-diphosphate:leachianone-G 2-dimethylallyltransferase | Dimethylallyl diphosphate + Leachianone G <-> Diphosphate + Sophoraflavanone G | cytosol | - | ECL_00569 | -
NGNDMAT: dimethylallyl-diphosphate:naringenin 8-dimethylallyltransferase | Dimethylallyl diphosphate + Naringenin <-> Flavaprenin + Diphosphate | cytosol | - | YP_003615518.1 or ECL_05047 | -
IPDPS: 1-hydroxy-2-methyl-2-(E)-butenyl 4-diphosphate reductase (ipdp) | 1-hydroxy-2-methyl-2-(E)-butenyl 4-diphosphate + proton + Nicotinamide adenine dinucleotide - reduced -> Water + Isopentenyl diphosphate + Nicotinamide adenine dinucleotide | cytosol | 1.17.1.2 | ECL_00837 or YP_003611349.1 | -
GGTT: geranylgeranyltranstransferase | 2-trans,6-trans,10-trans-geranylgeranyl diphosphate(3-) + Isopentenyl diphosphate -> all-trans-Pentaprenyl diphosphate + Diphosphate | cytosol | 2.5.1.81 | YP_003615046.1 or ECL_04569 | -
PPTT: trans-pentaprenyltranstransferase | Isopentenyl diphosphate + all-trans-Pentaprenyl diphosphate -> all-trans-Hexaprenyl diphosphate + Diphosphate | cytosol | 2.5.1.90 | ECL_04569 or YP_003615046.1 | -
HEXTT: trans-hexaprenyltranstransferase | all-trans-Hexaprenyl diphosphate + Isopentenyl diphosphate -> all-trans-Heptaprenyl diphosphate + Diphosphate | cytosol | 2.5.1.30 | ECL_04569 or YP_003615046.1 | -
HETT: all-trans-Heptaprenyltransferase | all-trans-Heptaprenyl diphosphate + Isopentenyl diphosphate -> all-trans-Octaprenyl diphosphate + Diphosphate | cytosol | 2.5.1.90 | ECL_04569 or YP_003615046.1 | -
IPDPS2: isopentenyl-diphosphateNAD(P)+ oxidoreductase | 1-hydroxy-2-methyl-2-(E)-butenyl 4-diphosphate + proton + Nicotinamide adenine dinucleotide phosphate - reduced -> Water + Isopentenyl diphosphate + Nicotinamide adenine dinucleotide phosphate | cytosol | 1.17.1.2 | ECL_00837 or YP_003611349.1 | -
SDPNPT: solanesyl-diphosphate:4-hydroxybenzoate nonaprenyltransferase | 4-hydroxybenzoate + all-trans-Nonaprenyl diphosphate; solanesyl diphosphate <-> Nonaprenyl-4-hydroxybenzoate + Diphosphate | cytosol | - | ECL_00296 | -